One subsystem of gapfilled_cpd00067_c0 (C-CoMP-STC/GEM-mit1002), a genome-scale metabolic model of an organism or community that the file does not name: 11 reactions and 9 genes.
The model file names no subsystems; reactions are grouped by the subsystem or pathway that their identifiers have in BiGG, VMH, KEGG or MetaCyc, so a group may be only a fragment of its pathway.

1. N-acetylmuramate 6-phosphate hydro-lyase (N-acetyl-D-glucosamine 6-phosphate forming), EC 4.2.1.126
   H2O + MurNAc 6-phosphate <=> H+ + D-Lactate + N-Acetyl-D-glucosamine 6-phosphate  (cytosol)
   Genes: 526

2. N-Acetyl-D-glucosamine-6-phosphate amidohydrolase, EC 3.5.1.25
   H2O + N-Acetyl-D-glucosamine 6-phosphate <=> Acetate + D-Glucosamine phosphate  (cytosol)
   Genes: 887

3. D-Glucosamine 1-phosphate 1,6-phosphomutase, EC 5.4.2.10
   D-Glucosamine1-phosphate <=> D-Glucosamine phosphate  (cytosol)
   Genes: 1790

4. ATP:D-glucosamine 6-phosphotransferase, EC 2.7.1.1, 2.7.1.8
   ATP + GLUM <=> ADP + H+ + D-Glucosamine phosphate  (cytosol)

5. ATP:N-acetyl-D-glucosamine 6-phosphotransferase, EC 2.7.1.59
   ATP + N-Acetyl-D-glucosamine <=> ADP + H+ + N-Acetyl-D-glucosamine 6-phosphate  (cytosol)

6. phosphoenolpyruvate:N-acetyl-D-mannosamine C-(1-carboxyvinyl)transferase (phosphate-hydrolysing, 2-carboxy-2-oxoethyl-forming), EC 2.5.1.56, 4.1.3.19
   H2O + Phosphoenolpyruvate + N-Acetyl-D-mannosamine => Phosphate + Neu5Ac  (cytosol)
   Genes: 1045

7. UDP-N-acetylmuramate:NADP+ oxidoreductase, EC 1.1.1.158, 1.3.1.98
   NADP + UDP-MurNAc <=> NADPH + H+ + UDP-N-acetylglucosamine enolpyruvate  (cytosol)
   Genes: 3424

8. chitobiose N-acetylglucosaminohydrolase, EC 3.2.1.52
   H2O + Chitobiose => 2 N-Acetyl-D-glucosamine  (cytosol)
   Genes: 1578 or 523

9. Acetyl-CoA:D-glucosamine-1-phosphate N-acetyltransferase, EC 2.3.1.157
   Acetyl-CoA + D-Glucosamine1-phosphate => CoA + H+ + N-Acetyl-D-glucosamine1-phosphate  (cytosol)
   Genes: 3778 and 3778

10. UTP:N-acetyl-alpha-D-glucosamine-1-phosphate uridylyltransferase, EC 2.7.7.23
   UTP + N-Acetyl-D-glucosamine1-phosphate => PPi + UDP-N-acetylglucosamine  (cytosol)
   Genes: 3778 and 3778

11. Phosphoenolpyruvate:UDP-N-acetyl-D-glucosamine 1-carboxyvinyl-transferase, EC 2.5.1.7
   UDP-N-acetylglucosamine + Phosphoenolpyruvate => Phosphate + UDP-N-acetylglucosamine enolpyruvate  (cytosol)
   Genes: 820

Genes: 887, 526, 1045, 3424, 820, 1578, 523, 3778, 1790

Subsystem: Amino sugar and nucleotide sugar metabolism